Organism: Citrobacter amalonaticus Y19
Category: Metabolite Pathway / Metabolic
Propagated by homology from SMP0653510

Description:
The metabolism of 1-Acyl-sn-glycero-3-phosphoethanolamine compounds represents a tightly coordinated sequence of biosynthetic and degradative processes that connect lipid metabolism with central carbon pathways such as glycolysis. The pathway typically begins with the formation of glycerol 3-phosphate, generated through the NADPH-dependent reduction of dihydroxyacetone phosphate (DHAP) by glycerol-3-phosphate dehydrogenase, linking the lipid pathway to glycolytic intermediates. This glycerol 3-phosphate then serves as a foundational scaffold for phospholipid biosynthesis. In the first acylation step, glycerol-3-phosphate acyltransferase transfers an acyl group from a corresponding acyl-CoA (such as lauroyl-, myristoyl-, or palmitoyl-CoA) to the sn-1 position, producing a lysophosphatidic acid (LysoPA) species. A second acyl chain, typically unsaturated, is added at the sn-2 position by 1-acylglycerol-3-phosphate O-acyltransferase, forming a fully acylated phosphatidic acid (PA). This PA is then activated by CDP-diglyceride synthetase using cytidine triphosphate (CTP) to yield CDP-diacylglycerol (CDP-DG), a key intermediate in the biosynthesis of phospholipids. Through the action of phosphatidylserine synthase, L-serine is incorporated to form phosphatidylserine (PS), which is subsequently decarboxylated by phosphatidylserine decarboxylase to produce phosphatidylethanolamine (PE). This PE can then undergo N-acylation of its ethanolamine headgroup, catalyzed by phospholipase A1, which transfers an additional acyl group (often saturated) from an acyl-CoA to form 1-Acyl-sn-glycero-3-phosphoethanolamine (N-acyl-PE). At this point, the N-acyl-PE molecule may function as a membrane-associated signaling or structural lipid. However, it can also be routed back into central metabolism. Glycerophosphoryl diester phosphodiesterase hydrolyzes the compound to yield 1-acyl-sn-glycerol 3-phosphate, ethanolamine, and a proton. The liberated ethanolamine is further catabolized by ethanolamine ammonia-lyase, which converts it into acetaldehyde and ammonia. Acetaldehyde is then oxidized by acetaldehyde dehydrogenase in the presence of NAD⁺ and Coenzyme A to form acetyl-CoA, a core metabolic intermediate that feeds directly into the TCA cycle or glycolysis via the acetyl-CoA.

Pathway: 1-Acyl-sn-glycero-3-phosphoglycerol (N-C18:1) metabolism (SMP0697629)